A KEGG organism pathway
Organism: Polaribacter cellanae (Prokaryotes > Bacteria > Bacteroidota > Polaribacter)
Projected from a reference pathway through KEGG orthologs, so not all of it need apply to this organism.
Only part of this genome's gene assignments is listed here. (part 5 of 6)

Further reactions
Malonyl-[acyl-carrier protein] + Hexadecanoyl-[acp] <=> 3-Oxostearoyl-[acp]. Hexadecanoyl-[acp] + Malonyl-[acyl-carrier protein] <=> 3-Oxostearoyl-[acp] + Acyl-carrier protein + CO2 (R07762, EC 2.3.1.179, 2.3.1.41). Catalysed by 3-oxoacyl-[acyl-carrier-protein] synthase I: J3359_11200; 3-oxoacyl-[acyl-carrier-protein] synthase II: fabF.
3-Oxostearoyl-[acp] <=> (3R)-3-Hydroxyoctadecanoyl-[acyl-carrier protein]. 3-Oxostearoyl-[acp] + NADPH + H+ <=> (3R)-3-Hydroxyoctadecanoyl-[acyl-carrier protein] + NADP+ (R07763, EC 1.1.1.100). Catalysed by 3-oxoacyl-[acyl-carrier protein] reductase: fabG, J3359_06205, J3359_17575.
(3R)-3-Hydroxyoctadecanoyl-[acyl-carrier protein] <=> (2E)-Octadecenoyl-[acp]. (3R)-3-Hydroxyoctadecanoyl-[acyl-carrier protein] <=> (2E)-Octadecenoyl-[acp] + H2O (R07764, EC 2.3.1.-, 4.2.1.-). Catalysed by 3-hydroxyacyl-[acyl-carrier-protein] dehydratase: J3359_11195, J3359_13340.
(2E)-Octadecenoyl-[acp] <=> Octadecanoyl-[acyl-carrier protein]. (2E)-Octadecenoyl-[acp] + NADH + H+ <=> Octadecanoyl-[acyl-carrier protein] + NAD+ (R07765, EC 1.3.1.9). Catalysed by enoyl-[acyl-carrier protein] reductase I: J3359_16815; enoyl-[acyl-carrier protein] reductase II: J3359_04165.
Links beta-Carotene and Zeaxanthin. beta-Carotene + 4 Reduced ferredoxin + 2 H+ + 2 Oxygen <=> Zeaxanthin + 4 Oxidized ferredoxin + 2 H2O (R09747, EC 1.14.15.24). Catalysed by beta-carotene 3-hydroxylase: J3359_04655.
Acyl-carrier protein <=> Pantetheine 4'-phosphate. Acyl-carrier protein + H2O <=> Pantetheine 4'-phosphate + Apo-[acyl-carrier protein] (R01623, EC 3.1.4.14). Catalysed by acyl carrier protein phosphodiesterase: J3359_17810.
Hexadecanoyl-[acp] <=> Hexadecenoyl-[acyl-carrier protein]. Hexadecanoyl-[acp] + 2 Reduced ferredoxin + Oxygen + 2 H+ <=> Hexadecenoyl-[acyl-carrier protein] + 2 Oxidized ferredoxin + 2 H2O (R08161, EC 1.14.19.2). Catalysed by acyl-[acyl-carrier protein] desaturase: J3359_07890.
Acetoacetyl-CoA <=> Acetoacetate. Succinyl-CoA + Acetoacetate <=> Succinate + Acetoacetyl-CoA (R00410, EC 2.8.3.5). Catalysed by 3-oxoacid CoA-transferase subunit A: J3359_08600; 3-oxoacid CoA-transferase subunit B: J3359_08595.
Acetoacetyl-CoA <=> (S)-3-Hydroxybutanoyl-CoA. (S)-3-Hydroxybutanoyl-CoA + NADP+ <=> Acetoacetyl-CoA + NADPH + H+ (R01976, EC 1.1.1.157). Catalysed by 3-hydroxybutyryl-CoA dehydrogenase: J3359_04775.
Crotonoyl-CoA <=> Butanoyl-CoA. Butanoyl-CoA + NAD+ <=> Crotonoyl-CoA + NADH + H+ (R01171, EC 1.3.1.44). Catalysed by enoyl-[acyl-carrier protein] reductase / trans-2-enoyl-CoA reductase (NAD+): J3359_00105.
Episterol <=> 5,7,24(28)-Ergostatrienol. Episterol + 2 Ferrocytochrome b5 + Oxygen + 2 H+ <=> 5,7,24(28)-Ergostatrienol + 2 Ferricytochrome b5 + 2 H2O (R07505). Catalysed by Delta7-sterol 5-desaturase: J3359_12245.
Propanoyl-CoA <=> Propanoyl phosphate. Propanoyl-CoA + Orthophosphate <=> Propanoyl phosphate + CoA (R00921, EC 2.3.1.8). Catalysed by phosphate acetyltransferase: pta.
Propanoyl-CoA <=> 2-Methylacetoacetyl-CoA. Propanoyl-CoA + Acetyl-CoA <=> CoA + 2-Methylacetoacetyl-CoA (R00927, EC 2.3.1.16). Catalysed by acetyl-CoA acyltransferase: J3359_00185.
2,5-Dichloro-4-oxohex-2-enedioate <=> 2,5-Dichloro-carboxymethylenebut-2-en-4-olide. 2,5-Dichloro-carboxymethylenebut-2-en-4-olide + H2O <=> 2,5-Dichloro-4-oxohex-2-enedioate (R06835, EC 3.1.1.45). Catalysed by carboxymethylenebutenolidase: J3359_08145, J3359_13630.
L-Glutamate <=> L-Glutamine. L-Glutamine + H2O <=> L-Glutamate + Ammonia (R00256, EC 6.3.5.5). Catalysed by carbamoyl-phosphate synthase large subunit: carB; carbamoyl-phosphate synthase small subunit: carA.
2-Oxoglutaramate <=> 2-Oxoglutarate. 2-Oxoglutaramate + H2O <=> 2-Oxoglutarate + Ammonia (R00269, EC 3.5.1.3). Catalysed by omega-amidase: J3359_07880.
L-Glutamate <=> D-Glutamate (R00260, EC 5.1.1.3). Catalysed by glutamate racemase: murI (J3359_06925).
2-Oxoglutarate <=> L-Glutamate. 2 L-Glutamate + NADP+ <=> L-Glutamine + 2-Oxoglutarate + NADPH + H+ (R00114, EC 1.4.1.13). Catalysed by glutamate synthase (NADPH) large chain: gltB; glutamate synthase (NADPH) small chain: J3359_17115.
L-Glutamate <=> (S)-1-Pyrroline-5-carboxylate. (S)-1-Pyrroline-5-carboxylate + NAD+ + 2 H2O <=> L-Glutamate + NADH + H+ (R00707, EC 1.2.1.88). Catalysed by 1-pyrroline-5-carboxylate dehydrogenase: pruA.
(4R)-4-Hydroxy-2-oxoglutarate <=> L-erythro-4-Hydroxyglutamate. L-erythro-4-Hydroxyglutamate + 2-Oxoglutarate <=> (4R)-4-Hydroxy-2-oxoglutarate + L-Glutamate (R05052, EC 2.6.1.1). Catalysed by aspartate aminotransferase: J3359_01045, J3359_15255.
L-erythro-4-Hydroxyglutamate <=> L-1-Pyrroline-3-hydroxy-5-carboxylate. L-1-Pyrroline-3-hydroxy-5-carboxylate + NAD+ + 2 H2O <=> L-erythro-4-Hydroxyglutamate + NADH + H+ (R04444, EC 1.2.1.88). Catalysed by 1-pyrroline-5-carboxylate dehydrogenase: pruA.
L-erythro-4-Hydroxyglutamate <=> L-1-Pyrroline-3-hydroxy-5-carboxylate. L-1-Pyrroline-3-hydroxy-5-carboxylate + NADP+ + 2 H2O <=> L-erythro-4-Hydroxyglutamate + NADPH + H+ (R04445, EC 1.2.1.88). Catalysed by 1-pyrroline-5-carboxylate dehydrogenase: pruA.
L-erythro-4-Hydroxyglutamate <=> L-4-Hydroxyglutamate semialdehyde. L-erythro-4-Hydroxyglutamate + NADH + H+ <=> L-4-Hydroxyglutamate semialdehyde + NAD+ + H2O (R05051, EC 1.2.1.88). Catalysed by 1-pyrroline-5-carboxylate dehydrogenase: pruA.
Glycine <=> L-2-Amino-3-oxobutanoic acid. Acetyl-CoA + Glycine <=> CoA + L-2-Amino-3-oxobutanoic acid (R00371, EC 2.3.1.29). Catalysed by glycine C-acetyltransferase: J3359_03870, J3359_04505, kbl (J3359_09055).
Glycine <=> L-Threonine. L-Threonine <=> Glycine + Acetaldehyde (R00751, EC 4.1.2.48). Catalysed by threonine aldolase: J3359_04695.
alpha-Aminopropiononitrile <=> Alanine. alpha-Aminopropiononitrile + 2 H2O <=> Alanine + Ammonia (R03542, EC 3.5.5.1). Catalysed by nitrilase: J3359_14965.
gamma-Amino-gamma-cyanobutanoate <=> Glutamate. gamma-Amino-gamma-cyanobutanoate + 2 H2O <=> Glutamate + Ammonia (R01887, EC 3.5.5.1). Catalysed by nitrilase: J3359_14965.
Acetate <=> Acetyl adenylate. ATP + Acetate <=> Diphosphate + Acetyl adenylate (R00316, EC 6.2.1.1). Catalysed by acetyl-CoA synthetase: acs.
Acetyl adenylate <=> Acetyl-CoA. Acetyl adenylate + CoA <=> AMP + Acetyl-CoA (R00236, EC 6.2.1.1). Catalysed by acetyl-CoA synthetase: acs.
Phosphonoacetate <=> Acetate. Phosphonoacetate + H2O <=> Acetate + Orthophosphate (R00318, EC 3.11.1.2). Catalysed by phosphonoacetate hydrolase: phnA (J3359_05280).
alpha-D-Ribose 1,2-cyclic phosphate 5-phosphate <=> D-Ribose 1,5-bisphosphate. alpha-D-Ribose 1,2-cyclic phosphate 5-phosphate + H2O <=> D-Ribose 1,5-bisphosphate (R10205, EC 3.1.4.55). Catalysed by phosphoribosyl 1,2-cyclic phosphate phosphodiesterase: J3359_01120.
Pyruvate <=> Acetyl-CoA. Pyruvate + CoA + NAD+ <=> Acetyl-CoA + CO2 + NADH + H+ (R00209, EC 1.2.1.104). Catalysed by pyruvate dehydrogenase E1 component subunit alpha: pdhA (J3359_00430); pyruvate dehydrogenase E1 component subunit beta: J3359_06365; dihydrolipoyl dehydrogenase: lpdA; pyruvate dehydrogenase E2 component (dihydrolipoyllysine-residue acetyltransferase): J3359_00425.
Pyruvate <=> L-Cysteine. L-Cysteine + H2O <=> Hydrogen sulfide + Pyruvate + Ammonia (R00782, EC 4.4.1.13). Catalysed by cysteine-S-conjugate beta-lyase: J3359_04740, J3359_14600.
L-Cystine <=> Thiocysteine. L-Cystine + H2O <=> Pyruvate + Ammonia + Thiocysteine (R02408, EC 4.4.1.13). Catalysed by cysteine-S-conjugate beta-lyase: J3359_04740, J3359_14600.
L-Cysteate <=> 3-Sulfopyruvate. L-Cysteate + 2-Oxoglutarate <=> 3-Sulfopyruvate + L-Glutamate (R02433, EC 2.6.1.1). Catalysed by aspartate aminotransferase: J3359_01045, J3359_15255.
D-Alanine <=> D-Alanyl-D-alanine. ATP + 2 D-Alanine <=> ADP + Orthophosphate + D-Alanyl-D-alanine (R01150, EC 6.3.2.4). Catalysed by D-alanine-D-alanine ligase: J3359_05905.
Pyruvate <=> Mercaptopyruvate. Mercaptopyruvate + Thioredoxin <=> Hydrogen sulfide + Pyruvate + Thioredoxin disulfide (R03105, EC 2.8.1.2). Catalysed by thiosulfate/3-mercaptopyruvate sulfurtransferase: J3359_02470.
3-Sulfinylpyruvate <=> 3-Sulfino-L-alanine. 3-Sulfino-L-alanine + 2-Oxoglutarate <=> 3-Sulfinylpyruvate + L-Glutamate (R02619, EC 2.6.1.1). Catalysed by aspartate aminotransferase: J3359_01045, J3359_15255.
L-Cysteine + [Enzyme]-cysteine <=> [Enzyme]-S-sulfanylcysteine. [Enzyme]-cysteine + L-Cysteine <=> [Enzyme]-S-sulfanylcysteine + L-Alanine (R07460, EC 2.8.1.7). Catalysed by cysteine desulfurase: J3359_00945.
Mercaptopyruvate <=> L-Cysteine. L-Cysteine + 2-Oxoglutarate <=> Mercaptopyruvate + Glutamate (R00896, EC 2.6.1.1). Catalysed by aspartate aminotransferase: J3359_01045, J3359_15255.
Phosphoenolpyruvate <=> Pyruvate. Nucleoside triphosphate + Pyruvate <=> NDP + Phosphoenolpyruvate (R02320, EC 2.7.1.40). Catalysed by pyruvate kinase: pyk.
Oxaloacetate <=> L-Aspartate. L-Aspartate + H2O + Oxygen <=> Oxaloacetate + Ammonia + Hydrogen peroxide (R00357, EC 1.4.3.16). Catalysed by L-aspartate oxidase: nadB.
2-Oxoglutarate <=> Succinyl-CoA. 2-Oxoglutarate + CoA + NAD+ <=> Succinyl-CoA + CO2 + NADH + H+ (R08549, EC 1.2.1.105). Catalysed by 2-oxoglutarate dehydrogenase E1 component: J3359_13155; dihydrolipoyl dehydrogenase: lpdA; 2-oxoglutarate dehydrogenase E2 component (dihydrolipoamide succinyltransferase): J3359_00415, odhB.
5'-Methylthioadenosine <=> 5'-S-Methyl-5'-thioinosine. 5'-Methylthioadenosine + H2O <=> 5'-S-Methyl-5'-thioinosine + Ammonia (R09660, EC 3.5.4.31). Catalysed by 5-methylthioadenosine/S-adenosylhomocysteine deaminase: J3359_00755.
D-Phenylalanine <=> Phenylpyruvate. D-Phenylalanine + H2O + Quinone <=> Phenylpyruvate + Ammonia + Hydroquinone (R01374, EC 1.4.5.1). Catalysed by D-amino-acid dehydrogenase: J3359_05345.
Phenylpyruvate <=> 2-Hydroxyphenylacetate. Phenylpyruvate + Oxygen <=> 2-Hydroxyphenylacetate + CO2 (R01372, EC 1.13.11.27). Catalysed by 4-hydroxyphenylpyruvate dioxygenase: hppD.
2-Phenylacetamide <=> Phenylacetic acid. 2-Phenylacetamide + H2O <=> Phenylacetic acid + Ammonia (R02540, EC 3.5.1.4). Catalysed by amidase: J3359_04930.
L-Phenylalanine <=> 2-Phenylacetamide. L-Phenylalanine + Oxygen <=> 2-Phenylacetamide + CO2 (R00698, EC 1.11.1.21). Catalysed by catalase-peroxidase: katG (J3359_00230).
L-Phenylalanine <=> L-Tyrosine. Tetrahydrobiopterin + L-Phenylalanine + Oxygen <=> Dihydrobiopterin + L-Tyrosine + H2O (R01795, EC 1.14.16.1). Catalysed by phenylalanine-4-hydroxylase: J3359_07420.
Mandelonitrile <=> Prunasin. Prunasin + H2O <=> Mandelonitrile + D-Glucose (R02558, EC 3.2.1.21). Catalysed by beta-glucosidase: bglX (J3359_16635).
Prunasin <=> Amygdalin. Prunasin + D-Glucose <=> Amygdalin + H2O (R02985, EC 3.2.1.21). Catalysed by beta-glucosidase: bglX.
Quercetin <=> Isoquercitrin. Isoquercitrin + H2O <=> Quercetin + beta-D-Glucose (R13065, EC 3.2.1.21). Catalysed by beta-glucosidase: bglX.
4-Coumaryl alcohol <=> p-Hydroxyphenyl lignin (R04007, EC 1.11.1.21). Catalysed by catalase-peroxidase: katG.
Coniferyl alcohol <=> Guaiacyl lignin (R02596, EC 1.11.1.21). Catalysed by catalase-peroxidase: katG.
Sinapyl alcohol <=> Syringyl lignin (R03919, EC 1.11.1.21). Catalysed by catalase-peroxidase: katG.
Itaconate <=> Itaconyl-CoA. ATP + Itaconate + CoA <=> ADP + Orthophosphate + Itaconyl-CoA (R02404, EC 6.2.1.5). Catalysed by succinyl-CoA synthetase alpha subunit: sucD; succinyl-CoA synthetase beta subunit: sucC.
2-Aminomuconate <=> gamma-Oxalocrotonate. 2-Aminomuconate + H2O <=> gamma-Oxalocrotonate + Ammonia (R03887, EC 3.5.99.5). Catalysed by 2-aminomuconate deaminase: J3359_06230.
GTP <=> Guanosine 3'-diphosphate 5'-triphosphate. ATP + GTP <=> AMP + Guanosine 3'-diphosphate 5'-triphosphate (R00429, EC 2.7.6.5). Catalysed by GTP diphosphokinase / guanosine-3',5'-bis(diphosphate) 3'-diphosphatase: J3359_02570.
Guanosine 3'-diphosphate 5'-triphosphate <=> Guanosine 3',5'-bis(diphosphate). Guanosine 3'-diphosphate 5'-triphosphate + H2O <=> Guanosine 3',5'-bis(diphosphate) + Orthophosphate (R03409, EC 3.6.1.11, 3.6.1.40). Catalysed by exopolyphosphatase / guanosine-5'-triphosphate,3'-diphosphate pyrophosphatase: J3359_00300.
Guanosine 3',5'-bis(diphosphate) <=> GDP. Guanosine 3',5'-bis(diphosphate) + H2O <=> GDP + Diphosphate (R00336, EC 3.1.7.2). Catalysed by GTP diphosphokinase / guanosine-3',5'-bis(diphosphate) 3'-diphosphatase: J3359_02570.
GDP <=> GTP. GTP + Pyruvate <=> GDP + Phosphoenolpyruvate (R00430, EC 2.7.1.40). Catalysed by pyruvate kinase: pyk.
GTP <=> 3',5'-Cyclic GMP. GTP <=> 3',5'-Cyclic GMP + Diphosphate (R00434, EC 4.6.1.1). Catalysed by adenylate cyclase: J3359_03230.
Xanthosine 5'-phosphate <=> Xanthosine. Xanthosine 5'-phosphate + H2O <=> Xanthosine + Orthophosphate (R02719, EC 3.1.3.5). Catalysed by 5'/3'-nucleotidase: surE.
Xanthosine <=> Xanthine. Xanthosine + Orthophosphate <=> Xanthine + alpha-D-Ribose 1-phosphate (R02297, EC 2.4.2.1). Catalysed by purine-nucleoside phosphorylase: J3359_15060; purine-nucleoside phosphorylase: deoD.
dGTP <=> dGMP. dGTP + H2O <=> dGMP + Diphosphate (R01855, EC 3.6.1.-). Catalysed by XTP/dITP diphosphohydrolase: J3359_01675.
dGTP <=> Deoxyguanosine. dGTP + H2O <=> Deoxyguanosine + Triphosphate (R01856, EC 3.1.5.1). Catalysed by dGTPase: J3359_08850.
Deoxyguanosine <=> dGMP. dGMP + H2O <=> Deoxyguanosine + Orthophosphate (R01968, EC 3.1.3.5). Catalysed by 5'/3'-nucleotidase: surE.
Deoxyguanosine <=> Guanine. Deoxyguanosine + Orthophosphate <=> Guanine + 2-Deoxy-D-ribose 1-phosphate (R01969, EC 2.4.2.1). Catalysed by purine-nucleoside phosphorylase: J3359_15060; purine-nucleoside phosphorylase: deoD.
Dihydrofolate <=> Folate. Dihydrofolate + NAD+ <=> Folate + NADH + H+ (R02235, EC 1.5.1.3). Catalysed by dihydrofolate reductase: J3359_06330.
Folate <=> Tetrahydrofolate. Tetrahydrofolate + 2 NAD+ <=> Folate + 2 NADH + 2 H+ (R00937, EC 1.5.1.3). Catalysed by dihydrofolate reductase: J3359_06330.
Folinic acid <=> 5,10-Methenyltetrahydrofolate. ATP + Folinic acid + H+ <=> ADP + Orthophosphate + 5,10-Methenyltetrahydrofolate (R02301, EC 6.3.3.2). Catalysed by 5-formyltetrahydrofolate cyclo-ligase: J3359_14755.
Tetrahydrofolate <=> 10-Formyltetrahydrofolate. L-Methionyl-tRNA + 10-Formyltetrahydrofolate <=> Tetrahydrofolate + N-Formylmethionyl-tRNA (R03940, EC 2.1.2.9). Catalysed by methionyl-tRNA formyltransferase: J3359_00860.
Tetrahydrofolate <=> 5,10-Methenyltetrahydrofolate. 5'-Phosphoribosylglycinamide + 5,10-Methenyltetrahydrofolate + H2O <=> 5'-Phosphoribosyl-N-formylglycinamide + Tetrahydrofolate (R04326, EC 2.1.2.2). Catalysed by phosphoribosylglycinamide formyltransferase 1: J3359_12040.
Folate <=> Tetrahydrofolate. Tetrahydrofolate + 2 NADP+ <=> Folate + 2 NADPH + 2 H+ (R00940, EC 1.5.1.3). Catalysed by dihydrofolate reductase: J3359_06330.
Dihydrofolate <=> Folate. Dihydrofolate + NADP+ <=> Folate + NADPH + H+ (R02236, EC 1.5.1.3). Catalysed by dihydrofolate reductase: J3359_06330.
L-Methionine <=> Methanethiol. O-Acetyl-L-homoserine + Methanethiol <=> L-Methionine + Acetate (R00651, EC 2.5.1.49). Catalysed by O-acetylhomoserine (thiol)-lyase: J3359_14145.
Thiosulfate <=> Sulfite. Thiosulfate + Cyanide ion <=> Sulfite + Thiocyanate (R01931, EC 2.8.1.1). Catalysed by thiosulfate/3-mercaptopyruvate sulfurtransferase: J3359_02470; thiosulfate sulfurtransferase: J3359_07415.
Adenosine <=> Adenine. Adenosine + Orthophosphate <=> Adenine + alpha-D-Ribose 1-phosphate (R01561, EC 2.4.2.1). Catalysed by purine-nucleoside phosphorylase: J3359_15060; purine-nucleoside phosphorylase: deoD.
ATP <=> 3',5'-Cyclic AMP. ATP <=> 3',5'-Cyclic AMP + Diphosphate (R00089, EC 4.6.1.1). Catalysed by adenylate cyclase: J3359_03230.
dATP <=> dADP. dATP + Pyruvate <=> dADP + Phosphoenolpyruvate (R01138, EC 2.7.1.40). Catalysed by pyruvate kinase: pyk.
dADP <=> dAMP. ATP + dAMP <=> ADP + dADP (R01547, EC 2.7.4.3). Catalysed by adenylate kinase: J3359_15315.
dAMP <=> Deoxyadenosine. dAMP + H2O <=> Deoxyadenosine + Orthophosphate (R02088, EC 3.1.3.5). Catalysed by 5'/3'-nucleotidase: surE.
Deoxyadenosine <=> Adenine. Deoxyadenosine + Orthophosphate <=> Adenine + 2-Deoxy-D-ribose 1-phosphate (R02557, EC 2.4.2.1). Catalysed by purine-nucleoside phosphorylase: J3359_15060; purine-nucleoside phosphorylase: deoD.
dAMP <=> Deoxyadenosine. ATP + Deoxyadenosine <=> ADP + dAMP (R02089, EC 2.7.1.76). Catalysed by deoxyadenosine/deoxycytidine kinase: J3359_14605.
L-Methionine <=> Methanethiol. L-Methionine + H2O <=> Methanethiol + Ammonia + 2-Oxobutanoate (R00654, EC 4.4.1.11). Catalysed by methionine-gamma-lyase: J3359_13810.
L-Methionine <=> L-Methionine S-oxide. L-Methionine + Thioredoxin disulfide + H2O <=> L-Methionine S-oxide + Thioredoxin (R02025, EC 1.8.4.14). Catalysed by L-methionine (R)-S-oxide reductase: J3359_12915.
Cob(I)yrinate a,c diamide <=> Adenosyl cobyrinate a,c diamide. Cob(I)yrinate a,c diamide + ATP <=> Adenosyl cobyrinate a,c diamide + Triphosphate (R05220, EC 2.5.1.17). Catalysed by cob(I)alamin adenosyltransferase: J3359_04590.
Hypoxanthine <=> Adenine. Adenine + H2O <=> Hypoxanthine + Ammonia (R01244, EC 3.5.4.2). Catalysed by adenine deaminase: ade (J3359_14750).
Hypoxanthine <=> Deoxyinosine. Deoxyinosine + Orthophosphate <=> Hypoxanthine + 2-Deoxy-D-ribose 1-phosphate (R02748, EC 2.4.2.1). Catalysed by purine-nucleoside phosphorylase: J3359_15060; purine-nucleoside phosphorylase: deoD.
Dimethylallyl diphosphate <=> tRNA containing 6-isopentenyladenosine. Dimethylallyl diphosphate + tRNA adenine <=> Diphosphate + tRNA containing 6-isopentenyladenosine (R01122, EC 2.5.1.75). Catalysed by tRNA dimethylallyltransferase: miaA (J3359_03855).
3-Methyl-2-oxobutanoic acid <=> [Dihydrolipoyllysine-residue (2-methylpropanoyl)transferase] S-(2-methylpropanoyl)dihydrolipoyllysine. 3-Methyl-2-oxobutanoic acid + Enzyme N6-(lipoyl)lysine <=> [Dihydrolipoyllysine-residue (2-methylpropanoyl)transferase] S-(2-methylpropanoyl)dihydrolipoyllysine + CO2 (R01701, EC 1.2.4.4). Catalysed by 2-oxoisovalerate dehydrogenase E1 component: J3359_02335.
2-Oxobutanoate <=> 2-(alpha-Hydroxypropyl)thiamine diphosphate. 2-Oxobutanoate + Thiamin diphosphate <=> 2-(alpha-Hydroxypropyl)thiamine diphosphate + CO2 (R10996, EC 1.2.4.4). Catalysed by 2-oxoisovalerate dehydrogenase E1 component: J3359_02335.
2-(alpha-Hydroxypropyl)thiamine diphosphate <=> Enzyme N6-(S-propyldihydrolipoyl)lysine. 2-(alpha-Hydroxypropyl)thiamine diphosphate + Enzyme N6-(lipoyl)lysine <=> Enzyme N6-(S-propyldihydrolipoyl)lysine + Thiamin diphosphate (R10997, EC 1.2.4.4). Catalysed by 2-oxoisovalerate dehydrogenase E1 component: J3359_02335.
(S)-3-Methyl-2-oxopentanoic acid <=> [Dihydrolipoyllysine-residue (2-methylpropanoyl)transferase] S-(2-methylbutanoyl)dihydrolipoyllysine. (S)-3-Methyl-2-oxopentanoic acid + Enzyme N6-(lipoyl)lysine <=> [Dihydrolipoyllysine-residue (2-methylpropanoyl)transferase] S-(2-methylbutanoyl)dihydrolipoyllysine + CO2 (R04225, EC 1.2.4.4). Catalysed by 2-oxoisovalerate dehydrogenase E1 component: J3359_02335.
D-Fructose 1-phosphate <=> Glycerone phosphate. D-Fructose 1-phosphate <=> Glycerone phosphate + D-Glyceraldehyde (R02568, EC 4.1.2.13). Catalysed by fructose-bisphosphate aldolase, class II: fbaA.
alpha-D-Glucose <=> beta-D-Glucose (R01602, EC 5.1.3.3). Catalysed by aldose 1-epimerase: J3359_07060.
beta-D-Glucose <=> beta-D-Glucose 6-phosphate. Polyphosphate + beta-D-Glucose <=> Polyphosphate + beta-D-Glucose 6-phosphate (R02187, EC 2.7.1.63). Catalysed by polyphosphate glucokinase: J3359_02560.
alpha-D-Glucose <=> Dextrin. Dextrin + H2O <=> D-Glucose + Dextrin (R01791, EC 3.2.1.3). Catalysed by glucan 1,4-alpha-glucosidase: J3359_16925.
CTP <=> CMP. CTP + H2O <=> CMP + Diphosphate (R00515, EC 3.6.1.-). Catalysed by nucleoside triphosphate pyrophosphatase: maf (J3359_02855).
CMP <=> Cytidine. CMP + H2O <=> Cytidine + Orthophosphate (R00511, EC 3.1.3.5). Catalysed by 5'/3'-nucleotidase: surE.
Cytidine <=> Uridine. Cytidine + H2O <=> Uridine + Ammonia (R01878, EC 3.5.4.5). Catalysed by cytidine deaminase: cdd (J3359_17350).
CMP <=> Cytidine. ATP + Cytidine <=> ADP + CMP (R00513, EC 2.7.1.48). Catalysed by uridine kinase: udk (J3359_17435).
CMP <=> Cytidine. UTP + Cytidine <=> UDP + CMP (R00516). Catalysed by uridine kinase: udk.
CMP <=> Cytidine. GTP + Cytidine <=> GDP + CMP (R00517, EC 2.7.1.48). Catalysed by uridine kinase: udk.
CMP <=> Cytidine. dATP + Cytidine <=> dADP + CMP (R01548). Catalysed by uridine kinase: udk.
CMP <=> Cytidine. dGTP + Cytidine <=> dGDP + CMP (R02091). Catalysed by uridine kinase: udk.
CMP <=> Cytidine. dCTP + Cytidine <=> dCDP + CMP (R02371). Catalysed by uridine kinase: udk.
CMP <=> Cytidine. dUTP + Cytidine <=> dUDP + CMP (R02372). Catalysed by uridine kinase: udk.
CDP <=> CMP. ATP + CMP <=> ADP + CDP (R00512, EC 2.7.4.25). Catalysed by CMP/dCMP kinase: J3359_05525.
dUMP <=> dCMP. dCMP + H2O <=> dUMP + Ammonia (R01663, EC 3.5.4.12). Catalysed by dCMP deaminase: J3359_11655.
L-Serine <=> Dehydroalanine. L-Serine <=> Dehydroalanine + H2O (R00590, EC 4.3.1.17). Catalysed by L-serine dehydratase: J3359_06120.
L-Serine <=> L-Cysteine. L-Serine + Hydrogen sulfide <=> L-Cysteine + H2O (R00891, EC 4.2.1.22). Catalysed by cystathionine beta-synthase: J3359_00995, J3359_03875.
L-Serine <=> 5,10-Methylenetetrahydromethanopterin. L-Serine + 5,6,7,8-Tetrahydromethanopterin <=> 5,10-Methylenetetrahydromethanopterin + Glycine + H2O (R09099, EC 2.1.2.1). Catalysed by glycine hydroxymethyltransferase: J3359_02440.
Chitin <=> N-Acetyl-D-glucosamine. Chitin + H2O <=> N-Acetyl-D-glucosamine + Chitin (R01206, EC 3.2.1.14). Catalysed by chitinase: J3359_11860, J3359_14235, J3359_15560.
Chitin <=> Chitobiose. Chitin + H2O <=> Chitobiose + Chitin (R02334, EC 3.2.1.14). Catalysed by chitinase: J3359_11860, J3359_14235, J3359_15560.
Chitobiose <=> N-Acetyl-D-glucosamine. Chitobiose + H2O <=> 2 N-Acetyl-D-glucosamine (R00022, EC 3.2.1.52). Catalysed by beta-N-acetylhexosaminidase: J3359_16160; hexosaminidase: J3359_10440, J3359_15580, J3359_16830.
Uroporphyrinogen I <=> Coproporphyrinogen I. Uroporphyrinogen I <=> Coproporphyrinogen I + 4 CO2 (R04972, EC 4.1.1.37). Catalysed by uroporphyrinogen decarboxylase: hemE.
Protoporphyrin <=> Magnesium protoporphyrin. ATP + Protoporphyrin + Magnesium cation + H2O <=> ADP + Orthophosphate + Magnesium protoporphyrin + 2 H+ (R03877, EC 6.6.1.1). Catalysed by magnesium chelatase subunit I: J3359_06025.
Heme <=> Heme O. Heme + H2O + trans,trans-Farnesyl diphosphate <=> Heme O + Diphosphate (R07411, EC 2.5.1.141). Catalysed by heme o synthase: cyoE (J3359_12410).
Heme O <=> Heme A. Heme O + H2O + 2 Acceptor <=> Heme A + 2 Reduced acceptor (R07412, EC 1.17.99.9). Catalysed by heme a synthase: J3359_08870.
Hydroxyproline <=> L-1-Pyrroline-3-hydroxy-5-carboxylate. Hydroxyproline + NAD+ <=> L-1-Pyrroline-3-hydroxy-5-carboxylate + NADH + H+ (R03291, EC 1.5.1.2). Catalysed by pyrroline-5-carboxylate reductase: proC, J3359_12740.
Hydroxyproline <=> L-1-Pyrroline-3-hydroxy-5-carboxylate. Hydroxyproline + NADP+ <=> L-1-Pyrroline-3-hydroxy-5-carboxylate + NADPH + H+ (R03293, EC 1.5.1.2). Catalysed by pyrroline-5-carboxylate reductase: proC, J3359_12740.
alpha-D-Ribose 1-phosphate <=> D-Ribose 5-phosphate (R01057, EC 5.4.2.2). Catalysed by phosphoglucomutase: J3359_05025.
UMP <=> UTP. UTP + H2O <=> UMP + Diphosphate (R00662, EC 3.6.1.-). Catalysed by nucleoside triphosphate pyrophosphatase: maf.
UMP <=> Uridine. UMP + H2O <=> Uridine + Orthophosphate (R00963, EC 3.1.3.5). Catalysed by 5'/3'-nucleotidase: surE.
UMP <=> Uracil. UMP + Diphosphate <=> Uracil + 5-Phospho-alpha-D-ribose 1-diphosphate (R00966, EC 2.4.2.9). Catalysed by uracil phosphoribosyltransferase: upp (J3359_07985); pyrimidine operon attenuation protein / uracil phosphoribosyltransferase: J3359_02880, pyrR (J3359_16120).
UMP <=> Uridine. UTP + Uridine <=> UDP + UMP (R00967). Catalysed by uridine kinase: udk.
UMP <=> Uridine. GTP + Uridine <=> GDP + UMP (R00968, EC 2.7.1.48). Catalysed by uridine kinase: udk.
UMP <=> Uridine. ITP + Uridine <=> IDP + UMP (R00970). Catalysed by uridine kinase: udk.
UMP <=> Uridine. dGTP + Uridine <=> dGDP + UMP (R01880). Catalysed by uridine kinase: udk.
UMP <=> Uridine. dTTP + Uridine <=> dTDP + UMP (R02097). Catalysed by uridine kinase: udk.
UMP <=> Uridine. dCTP + Uridine <=> dCDP + UMP (R02327). Catalysed by uridine kinase: udk.
UMP <=> Uridine. dUTP + Uridine <=> dUDP + UMP (R02332). Catalysed by uridine kinase: udk.
Thiamin diphosphate <=> Thiamin monophosphate. Thiamin diphosphate + H2O <=> Thiamin monophosphate + Orthophosphate (R00615, EC 3.6.1.-). Catalysed by ribosome biogenesis GTPase / thiamine phosphate phosphatase: rsgA.
Thiamin diphosphate <=> Thiamin triphosphate. Thiamin diphosphate + ADP <=> Thiamin triphosphate + AMP (R11319, EC 2.7.4.3). Catalysed by adenylate kinase: J3359_15315.
2-Polyprenyl-6-methoxy-1,4-benzoquinone <=> 2-Polyprenyl-3-methyl-6-methoxy-1,4-benzoquinone. 2-Polyprenyl-6-methoxy-1,4-benzoquinone + S-Adenosyl-L-methionine <=> 2-Polyprenyl-3-methyl-6-methoxy-1,4-benzoquinone + S-Adenosyl-L-homocysteine (R08774). Catalysed by demethylmenaquinone methyltransferase / 2-methoxy-6-polyprenyl-1,4-benzoquinol methylase: ubiE.
Links Ubiquinol and Ubiquinone. 2 Ubiquinol + Oxygen + 4 H+ <=> 2 Ubiquinone + 2 H2O + 4 H+ (R11325, EC 7.1.1.7). Catalysed by cytochrome bd ubiquinol oxidase subunit I: J3359_13120; cytochrome bd ubiquinol oxidase subunit II: cydB (J3359_13115).
meso-2,6-Diaminoheptanedioate <=> UDP-N-acetylmuramoyl-L-alanyl-gamma-D-glutamyl-meso-2,6-diaminopimelate. ATP + UDP-N-acetylmuramoyl-L-alanyl-D-glutamate + meso-2,6-Diaminoheptanedioate <=> ADP + Orthophosphate + UDP-N-acetylmuramoyl-L-alanyl-gamma-D-glutamyl-meso-2,6-diaminopimelate (R02788, EC 6.3.2.13). Catalysed by UDP-N-acetylmuramoyl-L-alanyl-D-glutamate--2,6-diaminopimelate ligase: J3359_15205.
UDP-N-acetylmuramoyl-L-alanyl-gamma-D-glutamyl-meso-2,6-diaminopimelate <=> UDP-N-acetylmuramoyl-L-alanyl-D-glutamyl-6-carboxy-L-lysyl-D-alanyl-D-alanine. ATP + UDP-N-acetylmuramoyl-L-alanyl-gamma-D-glutamyl-meso-2,6-diaminopimelate + D-Alanyl-D-alanine <=> ADP + Orthophosphate + UDP-N-acetylmuramoyl-L-alanyl-D-glutamyl-6-carboxy-L-lysyl-D-alanyl-D-alanine (R04617, EC 6.3.2.10). Catalysed by UDP-N-acetylmuramoyl-tripeptide--D-alanyl-D-alanine ligase: J3359_17330.
UDP-N-acetylmuramoyl-L-alanyl-D-glutamyl-6-carboxy-L-lysyl-D-alanyl-D-alanine <=> Undecaprenyl-diphospho-N-acetylmuramoyl-L-alanyl-D-glutamyl-meso-2,6-diaminopimeloyl-D-alanyl-D-alanine. UDP-N-acetylmuramoyl-L-alanyl-D-glutamyl-6-carboxy-L-lysyl-D-alanyl-D-alanine + di-trans,poly-cis-Undecaprenyl phosphate <=> UMP + Undecaprenyl-diphospho-N-acetylmuramoyl-L-alanyl-D-glutamyl-meso-2,6-diaminopimeloyl-D-alanyl-D-alanine (R05630, EC 2.7.8.13). Catalysed by phospho-N-acetylmuramoyl-pentapeptide-transferase: J3359_15210.
Undecaprenyl-diphospho-N-acetylmuramoyl-L-alanyl-D-glutamyl-meso-2,6-diaminopimeloyl-D-alanyl-D-alanine <=> Undecaprenyl-diphospho-N-acetylmuramoyl-(N-acetylglucosamine)-L-alanyl-D-glutamyl-meso-2,6-diaminopimeloyl-D-alanyl-D-alanine. Undecaprenyl-diphospho-N-acetylmuramoyl-L-alanyl-D-glutamyl-meso-2,6-diaminopimeloyl-D-alanyl-D-alanine + UDP-N-acetyl-alpha-D-glucosamine <=> Undecaprenyl-diphospho-N-acetylmuramoyl-(N-acetylglucosamine)-L-alanyl-D-glutamyl-meso-2,6-diaminopimeloyl-D-alanyl-D-alanine + UDP (R05032, EC 2.4.1.227). Catalysed by UDP-N-acetylglucosamine--N-acetylmuramyl-(pentapeptide) pyrophosphoryl-undecaprenol N-acetylglucosamine transferase: murG (J3359_15225).
Sucrose <=> D-Glucose + D-Fructose. Sucrose + H2O <=> D-Fructose + D-Glucose (R00801, EC 3.2.1.20). Catalysed by alpha-glucosidase: J3359_05605.
Cellobiose <=> D-Glucose. Cellobiose + H2O <=> 2 D-Glucose (R00306, EC 3.2.1.21). Catalysed by beta-glucosidase: bglX.
Cellodextrin <=> Cellobiose. Cellodextrin + (n-2) H2O <=> (n-2) D-Glucose + Cellobiose (R02887, EC 3.2.1.21). Catalysed by beta-glucosidase: bglX.
beta-D-Glucoside <=> D-Glucose. beta-D-Glucoside + H2O <=> D-Glucose + ROH (R03527, EC 3.2.1.21). Catalysed by beta-glucosidase: bglX.
(Indol-3-yl)acetamide <=> Indole-3-acetate. (Indol-3-yl)acetamide + H2O <=> Indole-3-acetate + Ammonia (R03096, EC 3.5.1.4). Catalysed by amidase: J3359_04930.
3-Indoleacetonitrile <=> Indole-3-acetate. 3-Indoleacetonitrile + 2 H2O <=> Indole-3-acetate + Ammonia (R03093, EC 3.5.5.1). Catalysed by nitrilase: J3359_14965.
L-Formylkynurenine <=> Formylanthranilate. L-Formylkynurenine + H2O <=> Formylanthranilate + L-Alanine (R03936, EC 3.7.1.3). Catalysed by kynureninase: kynU.
Formylanthranilate <=> Anthranilate. Formylanthranilate + H2O <=> Formate + Anthranilate (R00988, EC 3.5.1.9). Catalysed by arylformamidase: J3359_14720.
Anthranilate <=> L-Kynurenine. L-Kynurenine + H2O <=> Anthranilate + L-Alanine (R00987, EC 3.7.1.3). Catalysed by kynureninase: kynU.
3-Hydroxyanthranilate <=> Cinnavalininate. 2 3-Hydroxyanthranilate + 4 Oxygen <=> Cinnavalininate + 2 Superoxide + 2 Hydrogen peroxide + 2 H+ (R02670, EC 1.11.1.21). Catalysed by catalase-peroxidase: katG.
Nicotinate D-ribonucleotide <=> Nicotinate D-ribonucleoside. Nicotinate D-ribonucleotide + H2O <=> Nicotinate D-ribonucleoside + Orthophosphate (R03346, EC 3.1.3.5). Catalysed by 5'/3'-nucleotidase: surE.
Nicotinate D-ribonucleoside <=> Nicotinate. Nicotinate D-ribonucleoside + Orthophosphate <=> Nicotinate + alpha-D-Ribose 1-phosphate + H+ (R02295, EC 2.4.2.1). Catalysed by purine-nucleoside phosphorylase: J3359_15060; purine-nucleoside phosphorylase: deoD.
NAD+ <=> NADP+. ATP + NAD+ <=> ADP + NADP+ (R00104, EC 2.7.1.23). Catalysed by NAD+ kinase: J3359_15840.
NAD+ <=> Nicotinamide. NAD+ + Histone N6-acetyl-L-lysine + H2O <=> Nicotinamide + Histone-L-lysine + O-Acetyl-ADP-ribose + H+ (R10633, EC 2.3.1.286). Catalysed by NAD-dependent protein deacetylase/lipoamidase: J3359_02105.
NAD+ <=> Nicotinamide. NAD+ + Protein N6-acetyl-L-lysine + H2O <=> Nicotinamide + Protein lysine + O-Acetyl-ADP-ribose + H+ (R10634, EC 2.3.1.286). Catalysed by NAD-dependent protein deacetylase/lipoamidase: J3359_02105.
dGDP <=> dGTP. dGTP + Pyruvate <=> dGDP + Phosphoenolpyruvate (R01858, EC 2.7.1.40). Catalysed by pyruvate kinase: pyk.
dGDP <=> dGMP. ATP + dGMP <=> ADP + dGDP (R02090, EC 2.7.4.8). Catalysed by guanylate kinase: gmk.
dCDP <=> dCMP. ATP + dCMP <=> ADP + dCDP (R01665, EC 2.7.4.25). Catalysed by CMP/dCMP kinase: J3359_05525.

The pathway described above: Metabolic pathways - Polaribacter cellanae
KEGG pathway pcea01100
